# Metabolic pathways - Methylophilus sp. TWE2 (part 4 of 6)
KEGG pathway meu01100
Organism: Methylophilus sp. TWE2 (Prokaryotes > Bacteria > Betaproteobacteria > Methylophilus)
Derived from the reference map by orthology, which does not show that the pathway is active here.

Ubiquinone biosynthesis, prokaryotes, chorismate (+ polyprenyl-PP) => ubiquinol (module M00117, partly present):
7) 2-Methoxy-6-all-trans-polyprenyl-1,4-benzoquinol <=> 5-Methoxy-2-methyl-3-(all-trans-polyprenyl)benzene-1,4-diol. S-Adenosyl-L-methionine + 2-Methoxy-6-all-trans-polyprenyl-1,4-benzoquinol <=> S-Adenosyl-L-homocysteine + 5-Methoxy-2-methyl-3-(all-trans-polyprenyl)benzene-1,4-diol (R09737, EC 2.1.1.201). Catalysed by demethylmenaquinone methyltransferase / 2-methoxy-6-polyprenyl-1,4-benzoquinol methylase: ACJ67_04350.
8) 5-Methoxy-2-methyl-3-(all-trans-polyprenyl)benzene-1,4-diol <=> 3-Demethylubiquinol. 5-Methoxy-2-methyl-3-(all-trans-polyprenyl)benzene-1,4-diol + Reduced acceptor + Oxygen <=> 3-Demethylubiquinol + Acceptor + H2O (R12067, EC 1.14.99.60). Catalysed by 3-demethoxyubiquinol 3-hydroxylase: ACJ67_12035.
9) 3-Demethylubiquinol <=> Ubiquinol. S-Adenosyl-L-methionine + 3-Demethylubiquinol <=> S-Adenosyl-L-homocysteine + Ubiquinol (R12657, EC 2.1.1.64). Catalysed by 2-polyprenyl-6-hydroxyphenyl methylase / 3-demethylubiquinone-9 3-methyltransferase: ACJ67_07120.

C5 isoprenoid biosynthesis, non-mevalonate pathway (module M00096, partly present):
1) D-Glyceraldehyde 3-phosphate + Pyruvate <=> 1-Deoxy-D-xylulose 5-phosphate. Pyruvate + D-Glyceraldehyde 3-phosphate <=> 1-Deoxy-D-xylulose 5-phosphate + CO2 (R05636, EC 2.2.1.7). Catalysed by 1-deoxy-D-xylulose-5-phosphate synthase: ACJ67_03125.
2) 1-Deoxy-D-xylulose 5-phosphate <=> 2-C-Methyl-D-erythritol 4-phosphate. 2-C-Methyl-D-erythritol 4-phosphate + NADP+ <=> 1-Deoxy-D-xylulose 5-phosphate + NADPH + H+ (R05688, EC 1.1.1.267). Catalysed by 1-deoxy-D-xylulose-5-phosphate reductoisomerase: ACJ67_05860.
3) 2-C-Methyl-D-erythritol 4-phosphate <=> 4-(Cytidine 5'-diphospho)-2-C-methyl-D-erythritol. 2-C-Methyl-D-erythritol 4-phosphate + CTP <=> 4-(Cytidine 5'-diphospho)-2-C-methyl-D-erythritol + Diphosphate (R05633, EC 2.7.7.60). Catalysed by 2-C-methyl-D-erythritol 4-phosphate cytidylyltransferase: ACJ67_11010.
4) 4-(Cytidine 5'-diphospho)-2-C-methyl-D-erythritol <=> 2-Phospho-4-(cytidine 5'-diphospho)-2-C-methyl-D-erythritol. 4-(Cytidine 5'-diphospho)-2-C-methyl-D-erythritol + ATP <=> 2-Phospho-4-(cytidine 5'-diphospho)-2-C-methyl-D-erythritol + ADP (R05634, EC 2.7.1.148). Catalysed by 4-diphosphocytidyl-2-C-methyl-D-erythritol kinase: ipk (ACJ67_04280).
5) 2-Phospho-4-(cytidine 5'-diphospho)-2-C-methyl-D-erythritol <=> 2-C-Methyl-D-erythritol 2,4-cyclodiphosphate. 2-Phospho-4-(cytidine 5'-diphospho)-2-C-methyl-D-erythritol <=> 2-C-Methyl-D-erythritol 2,4-cyclodiphosphate + CMP (R05637, EC 4.6.1.12). Catalysed by 2-C-methyl-D-erythritol 2,4-cyclodiphosphate synthase: ACJ67_11005.
6) 2-C-Methyl-D-erythritol 2,4-cyclodiphosphate <=> 1-Hydroxy-2-methyl-2-butenyl 4-diphosphate. 2-C-Methyl-D-erythritol 2,4-cyclodiphosphate + 2 Reduced ferredoxin <=> 1-Hydroxy-2-methyl-2-butenyl 4-diphosphate + H2O + 2 Oxidized ferredoxin (R08689, EC 1.17.7.1). Catalysed by (E)-4-hydroxy-3-methylbut-2-enyl-diphosphate synthase: ispG (ACJ67_06790). Alternatively: 1-Hydroxy-2-methyl-2-butenyl 4-diphosphate + H2O + Oxidized flavodoxin <=> 2-C-Methyl-D-erythritol 2,4-cyclodiphosphate + Reduced flavodoxin (R10859, EC 1.17.7.3). Catalysed by (E)-4-hydroxy-3-methylbut-2-enyl-diphosphate synthase: ispG.
7) 1-Hydroxy-2-methyl-2-butenyl 4-diphosphate <=> Isopentenyl diphosphate. 1-Hydroxy-2-methyl-2-butenyl 4-diphosphate + 2 Reduced ferredoxin + 2 H+ <=> Isopentenyl diphosphate + 2 Oxidized ferredoxin + H2O (R05884, EC 1.17.7.4). Catalysed by 4-hydroxy-3-methylbut-2-en-1-yl diphosphate reductase: ispH (ACJ67_00660).
8) Isopentenyl diphosphate <=> Dimethylallyl diphosphate. Reaction R01123. No gene is listed for this step.

De novo pyrimidine biosynthesis, glutamine (+ PRPP) => UMP (module M00051, partly present):
1) L-Glutamine <=> Carbamoyl phosphate. 2 ATP + L-Glutamine + HCO3- + H2O <=> 2 ADP + Orthophosphate + L-Glutamate + Carbamoyl phosphate (R00575, EC 6.3.5.5). Catalysed by carbamoyl-phosphate synthase large subunit: carB (ACJ67_09880); carbamoyl-phosphate synthase small subunit: ACJ67_09885.
2) Carbamoyl phosphate <=> N-Carbamoyl-L-aspartate. Carbamoyl phosphate + L-Aspartate <=> Orthophosphate + N-Carbamoyl-L-aspartate (R01397, EC 2.1.3.2). Catalysed by aspartate carbamoyltransferase catalytic subunit: pyrB (ACJ67_05055).
3) N-Carbamoyl-L-aspartate <=> (S)-Dihydroorotate. (S)-Dihydroorotate + H2O <=> N-Carbamoyl-L-aspartate (R01993, EC 3.5.2.3). Catalysed by dihydroorotase: ACJ67_05050, ACJ67_12580.
4) (S)-Dihydroorotate <=> Orotate. (S)-Dihydroorotate + Quinone <=> Orotate + Hydroquinone (R01868, EC 1.3.5.2). Catalysed by dihydroorotate dehydrogenase: ACJ67_11365.
5) Orotate + 5-Phospho-alpha-D-ribose 1-diphosphate <=> Orotidine 5'-phosphate. Orotidine 5'-phosphate + Diphosphate <=> Orotate + 5-Phospho-alpha-D-ribose 1-diphosphate (R01870, EC 2.4.2.10). Catalysed by orotate phosphoribosyltransferase: pyrE (ACJ67_14250).
6) Orotidine 5'-phosphate <=> UMP. Orotidine 5'-phosphate <=> UMP + CO2 (R00965, EC 4.1.1.23). Catalysed by orotidine-5'-phosphate decarboxylase: ACJ67_07725.

Thiamine biosynthesis, prokaryotes, AIR (+ DXP/glycine) => TMP/TPP (module M00895, partly present):
1) Sulfur-carrier protein <=> Adenylyl-[sulfur-carrier protein]. Reaction R07459. No gene is listed for this step.
2) Adenylyl-[sulfur-carrier protein] <=> Thiocarboxy-[sulfur-carrier protein]. Reaction R07461. No gene is listed for this step.
3) New starting compound: Glycine <=> Iminoglycine. Glycine + Oxygen <=> Iminoglycine + Hydrogen peroxide (R07463, EC 1.4.3.19). Catalysed by glycine oxidase: ACJ67_13285.
4) 1-Deoxy-D-xylulose 5-phosphate + Iminoglycine + Thiocarboxy-[sulfur-carrier protein] <=> 2-[(2R,5Z)-2-Carboxy-4-methylthiazol-5(2H)-ylidene]ethyl phosphate. 1-Deoxy-D-xylulose 5-phosphate + Iminoglycine + Thiocarboxy-[sulfur-carrier protein] <=> 2-[(2R,5Z)-2-Carboxy-4-methylthiazol-5(2H)-ylidene]ethyl phosphate + Sulfur-carrier protein + 2 H2O (R10247, EC 2.8.1.10). Catalysed by thiazole synthase: ACJ67_13420.
5) 2-[(2R,5Z)-2-Carboxy-4-methylthiazol-5(2H)-ylidene]ethyl phosphate <=> 2-(2-Carboxy-4-methylthiazol-5-yl)ethyl phosphate. Reaction R09977. No gene is listed for this step.
6) New starting compound: Aminoimidazole ribotide <=> 4-Amino-2-methyl-5-(phosphooxymethyl)pyrimidine. Aminoimidazole ribotide + S-Adenosyl-L-methionine <=> 4-Amino-2-methyl-5-(phosphooxymethyl)pyrimidine + 5'-Deoxyadenosine + L-Methionine + Formate + CO (R03472, EC 4.1.99.17). Catalysed by phosphomethylpyrimidine synthase: ACJ67_00605.
7) 4-Amino-2-methyl-5-(phosphooxymethyl)pyrimidine <=> 4-Amino-5-hydroxymethyl-2-methylpyrimidine diphosphate. ATP + 4-Amino-2-methyl-5-(phosphooxymethyl)pyrimidine <=> ADP + 4-Amino-5-hydroxymethyl-2-methylpyrimidine diphosphate (R04509, EC 2.7.4.7). Catalysed by hydroxymethylpyrimidine/phosphomethylpyrimidine kinase: ACJ67_14295.
8) 4-Amino-5-hydroxymethyl-2-methylpyrimidine diphosphate + 2-(2-Carboxy-4-methylthiazol-5-yl)ethyl phosphate <=> Thiamin monophosphate. 4-Amino-5-hydroxymethyl-2-methylpyrimidine diphosphate + 2-(2-Carboxy-4-methylthiazol-5-yl)ethyl phosphate <=> Thiamin monophosphate + Diphosphate + CO2 (R10712, EC 2.5.1.3). Catalysed by thiamine-phosphate pyrophosphorylase: ACJ67_14290.
9) Thiamin monophosphate <=> Thiamin diphosphate. ATP + Thiamin monophosphate <=> ADP + Thiamin diphosphate (R00617, EC 2.7.4.16). Catalysed by thiamine-monophosphate kinase: ACJ67_04920.

Pantothenate biosynthesis, valine/L-aspartate => pantothenate (module M00119, partly present):
1) L-Valine <=> 3-Methyl-2-oxobutanoic acid. Reaction R01214 (ACJ67_11835), as in step 5 of module M00019.
2) 3-Methyl-2-oxobutanoic acid <=> 2-Dehydropantoate. 5,10-Methylenetetrahydrofolate + 3-Methyl-2-oxobutanoic acid + H2O <=> Tetrahydrofolate + 2-Dehydropantoate (R01226, EC 2.1.2.11). Catalysed by 3-methyl-2-oxobutanoate hydroxymethyltransferase: panB (ACJ67_11800).
3) 2-Dehydropantoate <=> (R)-Pantoate. Reaction R02472. No gene is listed for this step.
4) New starting compound: L-Aspartate <=> beta-Alanine. L-Aspartate <=> beta-Alanine + CO2 (R00489, EC 4.1.1.11). Catalysed by aspartate 1-decarboxylase: ACJ67_04860.
5) (R)-Pantoate + beta-Alanine <=> Pantothenate. ATP + (R)-Pantoate + beta-Alanine <=> AMP + Diphosphate + Pantothenate (R02473, EC 6.3.2.1). Catalysed by pantoate--beta-alanine ligase: ACJ67_04855.

Pyridoxal phosphate biosynthesis, erythrose-4P => pyridoxal-P (module M00124, partly present):
1) D-Erythrose 4-phosphate <=> 4-Phospho-D-erythronate. Reaction R01825. No gene is listed for this step.
2) 4-Phospho-D-erythronate <=> 2-Oxo-3-hydroxy-4-phosphobutanoate. Reaction R04210. No gene is listed for this step.
3) 2-Oxo-3-hydroxy-4-phosphobutanoate <=> O-Phospho-4-hydroxy-L-threonine. O-Phospho-4-hydroxy-L-threonine + 2-Oxoglutarate <=> 2-Oxo-3-hydroxy-4-phosphobutanoate + L-Glutamate (R05085, EC 2.6.1.52). Catalysed by phosphoserine aminotransferase: ACJ67_08245, ACJ67_10630.
4) O-Phospho-4-hydroxy-L-threonine <=> 2-Amino-3-oxo-4-phosphonooxybutyrate. O-Phospho-4-hydroxy-L-threonine + NAD+ <=> 2-Amino-3-oxo-4-phosphonooxybutyrate + NADH + H+ (R05681, EC 1.1.1.262). Catalysed by 4-hydroxythreonine-4-phosphate dehydrogenase: ACJ67_10115.
5) 2-Amino-3-oxo-4-phosphonooxybutyrate <=> 3-Amino-2-oxopropyl phosphate. 2-Amino-3-oxo-4-phosphonooxybutyrate <=> 3-Amino-2-oxopropyl phosphate + CO2 (R07406, EC 1.1.1.262). Catalysed by 4-hydroxythreonine-4-phosphate dehydrogenase: ACJ67_10115.
6) 3-Amino-2-oxopropyl phosphate <=> Pyridoxine phosphate. 3-Amino-2-oxopropyl phosphate + 1-Deoxy-D-xylulose 5-phosphate <=> Pyridoxine phosphate + Orthophosphate + 2 H2O (R05838, EC 2.6.99.2). Catalysed by pyridoxine 5-phosphate synthase: ACJ67_11190.
7) Pyridoxine phosphate <=> Pyridoxal phosphate. Reaction R00278. No gene is listed for this step.

Betaine degradation, bacteria, betaine => pyruvate (module M00975, partly present):
1) Betaine <=> N,N-Dimethylglycine. Reaction R13016. No gene is listed for this step.
2) N,N-Dimethylglycine <=> Sarcosine. Reaction R01564 or R01565 or R13028. No gene is listed for this step.
3) Sarcosine <=> Glycine. Sarcosine + H2O + Oxygen <=> Glycine + Formaldehyde + Hydrogen peroxide (R00610, EC 1.5.3.1). Catalysed by sarcosine oxidase, subunit alpha: ACJ67_13855; sarcosine oxidase, subunit beta: ACJ67_13865; sarcosine oxidase, subunit delta: ACJ67_13860; sarcosine oxidase, subunit gamma: ACJ67_13850. Alternatively: Sarcosine + Tetrahydrofolate + Oxygen <=> Glycine + 5,10-Methylenetetrahydrofolate + Hydrogen peroxide (R12967, EC 1.5.3.24). Catalysed by sarcosine oxidase, subunit alpha: ACJ67_13855; sarcosine oxidase, subunit beta: ACJ67_13865; sarcosine oxidase, subunit delta: ACJ67_13860; sarcosine oxidase, subunit gamma: ACJ67_13850.
4) Glycine <=> L-Serine. Reaction R00945 (glyA), as in step 1 of module M00140.
5) L-Serine <=> Pyruvate. L-Serine <=> Pyruvate + Ammonia (R00220, EC 4.3.1.19). Catalysed by threonine dehydratase: ACJ67_13645.

Adenine ribonucleotide degradation, AMP => Urate (module M00958, partly present):
1) AMP <=> IMP. Reaction R00181. No gene is listed for this step.
2) IMP <=> Inosine. IMP + H2O <=> Inosine + Orthophosphate (R01126, EC 3.1.3.5). Catalysed by 5'/3'-nucleotidase: ACJ67_09245; 5'-nucleotidase / UDP-sugar diphosphatase: ACJ67_10895.
3) From the substrate of step 1: AMP <=> Adenosine. AMP + H2O <=> Adenosine + Orthophosphate (R00183, EC 3.1.3.5). Catalysed by 5'/3'-nucleotidase: ACJ67_09245; 5'-nucleotidase / UDP-sugar diphosphatase: ACJ67_10895.
4) Adenosine <=> Inosine. Adenosine + H2O <=> Inosine + Ammonia (R01560, EC 3.5.4.4). Catalysed by purine-nucleoside/S-methyl-5'-thioadenosine phosphorylase / adenosine deaminase: ACJ67_07020.
5) Inosine <=> Hypoxanthine. Inosine + Orthophosphate <=> Hypoxanthine + alpha-D-Ribose 1-phosphate (R01863, EC 2.4.2.1). Catalysed by purine-nucleoside/S-methyl-5'-thioadenosine phosphorylase / adenosine deaminase: ACJ67_07020; purine/pyrimidine-nucleoside phosphorylase: ACJ67_08325.
6) Hypoxanthine <=> Xanthine. Reaction R01768 or R01769. No gene is listed for this step.
7) Xanthine <=> Urate. Reaction R02103 or R02107. No gene is listed for this step.

Methanofuran biosynthesis (module M00935, partly present):
1) D-Glyceraldehyde 3-phosphate <=> (5-Formylfuran-3-yl)methyl phosphate. (5-Formylfuran-3-yl)methyl phosphate + Orthophosphate + 2 H2O <=> 2 D-Glyceraldehyde 3-phosphate (R10935, EC 4.2.3.153). Catalysed by (5-formylfuran-3-yl)methyl phosphate synthase: ACJ67_07105.
2) (5-Formylfuran-3-yl)methyl phosphate <=> [5-(Aminomethyl)furan-3-yl]methyl phosphate. Reaction R11038. No gene is listed for this step.
3) [5-(Aminomethyl)furan-3-yl]methyl phosphate <=> [5-(Aminomethyl)furan-3-yl]methyl diphosphate. [5-(Aminomethyl)furan-3-yl]methyl phosphate + ATP <=> [5-(Aminomethyl)furan-3-yl]methyl diphosphate + ADP (R11039, EC 2.7.4.31). Catalysed by 5-(aminomethyl)-3-furanmethanol phosphate kinase: ACJ67_07450.
4) New starting compound: L-Tyrosine <=> Tyramine. Reaction R00736. No gene is listed for this step.
5) Tyramine <=> gamma-Glutamyltyramine. ATP + Tyramine + L-Glutamate <=> ADP + Orthophosphate + gamma-Glutamyltyramine (R10902, EC 6.3.4.24). Catalysed by tyramine---L-glutamate ligase: ACJ67_07435.
6) [5-(Aminomethyl)furan-3-yl]methyl diphosphate + gamma-Glutamyltyramine <=> (4-{4-[2-(gamma-L-Glutamylamino)ethyl]phenoxymethyl}furan-2-yl)methanamine. [5-(Aminomethyl)furan-3-yl]methyl diphosphate + gamma-Glutamyltyramine <=> (4-{4-[2-(gamma-L-Glutamylamino)ethyl]phenoxymethyl}furan-2-yl)methanamine + Diphosphate (R11040, EC 2.5.1.131). Catalysed by (4-(4-[2-(gamma-L-glutamylamino)ethyl]phenoxymethyl)furan-2-yl)methanamine synthase: ACJ67_07440.

Tyrosine biosynthesis, chorismate => HPP => tyrosine (module M00025, partly present):
1) Chorismate <=> Prephenate (R01715, EC 5.4.99.5). Catalysed by chorismate mutase / prephenate dehydratase: ACJ67_08240.
2) Prephenate <=> 3-(4-Hydroxyphenyl)pyruvate. Prephenate + NAD+ <=> 3-(4-Hydroxyphenyl)pyruvate + CO2 + NADH + H+ (R01728, EC 1.3.1.12). Catalysed by prephenate dehydrogenase: ACJ67_07690.
3) 3-(4-Hydroxyphenyl)pyruvate <=> L-Tyrosine. L-Tyrosine + 2-Oxoglutarate <=> 3-(4-Hydroxyphenyl)pyruvate + L-Glutamate (R00734, EC 2.6.1.1, 2.6.1.9). Catalysed by aspartate aminotransferase: ACJ67_06470; histidinol-phosphate aminotransferase: ACJ67_02415, ACJ67_08235.

Methionine degradation (module M00035, partly present):
1) L-Methionine <=> S-Adenosyl-L-methionine. Orthophosphate + Diphosphate + S-Adenosyl-L-methionine <=> ATP + L-Methionine + H2O (R00177, EC 2.5.1.6). Catalysed by S-adenosylmethionine synthetase: ACJ67_02290.
2) S-Adenosyl-L-methionine <=> S-Adenosyl-L-homocysteine. S-Adenosyl-L-methionine + DNA cytosine <=> S-Adenosyl-L-homocysteine + 5-Methylcytosine in DNA (R04858, EC 2.1.1.37). Catalysed by DNA (cytosine-5)-methyltransferase 1: ACJ67_00060.
3) S-Adenosyl-L-homocysteine <=> L-Homocysteine. S-Adenosyl-L-homocysteine + H2O <=> Adenosine + L-Homocysteine (R00192, EC 3.13.2.1). Catalysed by adenosylhomocysteinase: ACJ67_01770.
4) L-Serine + L-Homocysteine <=> L-Cystathionine. Reaction R01290. No gene is listed for this step.

Polyamine biosynthesis, arginine => agmatine => putrescine => spermidine (module M00133, partly present):
1) L-Arginine <=> Agmatine. L-Arginine <=> Agmatine + CO2 (R00566, EC 4.1.1.19). Catalysed by arginine decarboxylase: ACJ67_06150.
2) Agmatine <=> Putrescine. Reaction R01157. No gene is listed for this step.
3) New starting compound: S-Adenosyl-L-methionine <=> S-Adenosylmethioninamine. S-Adenosyl-L-methionine + H+ <=> S-Adenosylmethioninamine + CO2 (R00178, EC 4.1.1.50). Catalysed by S-adenosylmethionine decarboxylase: ACJ67_13335.
4) S-Adenosylmethioninamine + Putrescine <=> Spermidine. S-Adenosylmethioninamine + Putrescine <=> 5'-Methylthioadenosine + Spermidine (R01920, EC 2.5.1.16). Catalysed by spermidine synthase: ACJ67_08465, ACJ67_13355.

CMP-KDO biosynthesis, ribulose-5P => CMP-KDO (module M00063, partly present):
1) D-Ribulose 5-phosphate <=> D-Arabinose 5-phosphate. D-Arabinose 5-phosphate <=> D-Ribulose 5-phosphate (R01530, EC 5.3.1.13). Catalysed by arabinose-5-phosphate isomerase: ACJ67_13295.
2) D-Arabinose 5-phosphate <=> 3-Deoxy-D-manno-octulosonate 8-phosphate. 3-Deoxy-D-manno-octulosonate 8-phosphate + Orthophosphate <=> Phosphoenolpyruvate + D-Arabinose 5-phosphate + H2O (R03254, EC 2.5.1.55). Catalysed by 2-dehydro-3-deoxyphosphooctonate aldolase (KDO 8-P synthase): ACJ67_06585.
3) 3-Deoxy-D-manno-octulosonate 8-phosphate <=> 3-Deoxy-D-manno-octulosonate. Reaction R03350. No gene is listed for this step.
4) 3-Deoxy-D-manno-octulosonate <=> CMP-3-deoxy-D-manno-octulosonate. CTP + 3-Deoxy-D-manno-octulosonate <=> Diphosphate + CMP-3-deoxy-D-manno-octulosonate (R03351, EC 2.7.7.38). Catalysed by 3-deoxy-manno-octulosonate cytidylyltransferase (CMP-KDO synthetase): ACJ67_04635.

Isoleucine biosynthesis, pyruvate => 2-oxobutanoate (module M00535, partly present):
1) Pyruvate <=> (R)-2-Methylmalate. Reaction R07399. No gene is listed for this step.
2) (R)-2-Methylmalate <=> 2-Methylmaleate. (R)-2-Methylmalate <=> 2-Methylmaleate + H2O (R03896, EC 4.2.1.35). Catalysed by 3-isopropylmalate/(R)-2-methylmalate dehydratase large subunit: ACJ67_08340; 3-isopropylmalate/(R)-2-methylmalate dehydratase small subunit: ACJ67_08335.
3) 2-Methylmaleate <=> D-erythro-3-Methylmalate. 2-Methylmaleate + H2O <=> D-erythro-3-Methylmalate (R03898, EC 4.2.1.35). Catalysed by 3-isopropylmalate/(R)-2-methylmalate dehydratase large subunit: ACJ67_08340; 3-isopropylmalate/(R)-2-methylmalate dehydratase small subunit: ACJ67_08335.
4) D-erythro-3-Methylmalate <=> 2-Oxobutanoate. 2-Oxobutanoate + CO2 + NADH + H+ <=> D-erythro-3-Methylmalate + NAD+ (R00994, EC 1.1.1.85). Catalysed by 3-isopropylmalate dehydrogenase: ACJ67_08330.

Thiamine salvage pathway, HMP/HET => TMP (module M00899, partly present):
1) 5-(2-Hydroxyethyl)-4-methylthiazole <=> 4-Methyl-5-(2-phosphooxyethyl)thiazole. Reaction R04448. No gene is listed for this step.
2) New starting compound: 4-Amino-5-hydroxymethyl-2-methylpyrimidine <=> 4-Amino-2-methyl-5-(phosphooxymethyl)pyrimidine. ATP + 4-Amino-5-hydroxymethyl-2-methylpyrimidine <=> ADP + 4-Amino-2-methyl-5-(phosphooxymethyl)pyrimidine (R03471, EC 2.7.1.49). Catalysed by hydroxymethylpyrimidine/phosphomethylpyrimidine kinase: ACJ67_14295.
3) 4-Amino-2-methyl-5-(phosphooxymethyl)pyrimidine <=> 4-Amino-5-hydroxymethyl-2-methylpyrimidine diphosphate. Reaction R04509 (ACJ67_14295), as in step 7 of module M00895.
4) 4-Amino-5-hydroxymethyl-2-methylpyrimidine diphosphate + 4-Methyl-5-(2-phosphooxyethyl)thiazole <=> Thiamin monophosphate. 4-Amino-5-hydroxymethyl-2-methylpyrimidine diphosphate + 4-Methyl-5-(2-phosphooxyethyl)thiazole <=> Diphosphate + Thiamin monophosphate (R03223, EC 2.5.1.3). Catalysed by thiamine-phosphate pyrophosphorylase: ACJ67_14290.

Serine biosynthesis, glycerate-3P => serine (module M00020, partly present):
1) 3-Phospho-D-glycerate <=> 3-Phosphonooxypyruvate. Reaction R01513. No gene is listed for this step.
2) 3-Phosphonooxypyruvate <=> O-Phospho-L-serine. O-Phospho-L-serine + 2-Oxoglutarate <=> 3-Phosphonooxypyruvate + L-Glutamate (R04173, EC 2.6.1.52). Catalysed by phosphoserine aminotransferase: ACJ67_08245, ACJ67_10630.
3) O-Phospho-L-serine <=> L-Serine. O-Phospho-L-serine + H2O <=> L-Serine + Orthophosphate (R00582, EC 3.1.3.3). Catalysed by phosphoserine phosphatase: ACJ67_04680.

C10-C20 isoprenoid biosynthesis, bacteria (module M00364, partly present):
1) Dimethylallyl diphosphate + Isopentenyl diphosphate <=> Geranyl diphosphate. Dimethylallyl diphosphate + Isopentenyl diphosphate <=> Diphosphate + Geranyl diphosphate (R01658, EC 2.5.1.1). Catalysed by farnesyl diphosphate synthase: ACJ67_03130.
2) Geranyl diphosphate + Isopentenyl diphosphate <=> trans,trans-Farnesyl diphosphate. Geranyl diphosphate + Isopentenyl diphosphate <=> Diphosphate + trans,trans-Farnesyl diphosphate (R02003, EC 2.5.1.10). Catalysed by farnesyl diphosphate synthase: ACJ67_03130.
3) trans,trans-Farnesyl diphosphate + Isopentenyl diphosphate <=> Geranylgeranyl diphosphate. Reaction R02061. No gene is listed for this step.

Glycogen degradation, glycogen => glucose-6P (module M00855, partly present):
1) Starch <=> D-Glucose 1-phosphate. Starch + Orthophosphate <=> Amylose + D-Glucose 1-phosphate (R02111, EC 2.4.1.1). Catalysed by glycogen phosphorylase: ACJ67_11050; 4-alpha-glucanotransferase: ACJ67_07185.
2) D-Glucose 1-phosphate <=> D-Glucose 6-phosphate (R08639, EC 5.4.2.2). Catalysed by phosphoglucomutase: ACJ67_10680; phosphomannomutase / phosphoglucomutase: ACJ67_10660.

Guanine ribonucleotide degradation, GMP => Urate (module M00959, partly present):
1) GMP <=> Guanosine. GMP + H2O <=> Guanosine + Orthophosphate (R01227, EC 3.1.3.5). Catalysed by 5'/3'-nucleotidase: ACJ67_09245; 5'-nucleotidase / UDP-sugar diphosphatase: ACJ67_10895.
2) Guanosine <=> Guanine. Guanosine + Orthophosphate <=> Guanine + alpha-D-Ribose 1-phosphate (R02147, EC 2.4.2.1). Catalysed by purine-nucleoside/S-methyl-5'-thioadenosine phosphorylase / adenosine deaminase: ACJ67_07020; purine/pyrimidine-nucleoside phosphorylase: ACJ67_08325.
3) Guanine <=> Xanthine. Reaction R01676. No gene is listed for this step.
4) Xanthine <=> Urate. Reaction R02103 or R02107. No gene is listed for this step.

Further reactions:
  L-erythro-3-Methylmalyl-CoA <=> 2-Methylfumaryl-CoA. L-erythro-3-Methylmalyl-CoA <=> 2-Methylfumaryl-CoA + H2O (R05076, EC 4.2.1.148). Catalysed by 2-methylfumaryl-CoA hydratase: ACJ67_09150.
  2-Hydroxymuconate <=> gamma-Oxalocrotonate (R03966, EC 5.3.2.6). Catalysed by 4-oxalocrotonate tautomerase: ACJ67_09050.
  2-Hydroxy-5-methyl-cis,cis-muconate <=> 2-Oxo-5-methyl-cis-muconate (R05389, EC 5.3.2.6). Catalysed by 4-oxalocrotonate tautomerase: ACJ67_09050.
  2-Oxoglutarate <=> L-Glutamate. L-Glutamate + NADP+ + H2O <=> 2-Oxoglutarate + Ammonia + NADPH + H+ (R00248, EC 1.4.1.13). Catalysed by glutamate synthase (NADPH) large chain: ACJ67_13455; glutamate synthase (NADPH) small chain: gltD (ACJ67_13460).
  5'-Methylthioadenosine <=> S-Methyl-5-thio-D-ribose 1-phosphate. 5'-Methylthioadenosine + Orthophosphate <=> Adenine + S-Methyl-5-thio-D-ribose 1-phosphate (R01402, EC 2.4.2.28). Catalysed by purine-nucleoside/S-methyl-5'-thioadenosine phosphorylase / adenosine deaminase: ACJ67_07020.
  S-Methyl-5-thio-D-ribose 1-phosphate <=> S-Methyl-5-thio-D-ribulose 1-phosphate (R04420, EC 5.3.1.23). Catalysed by methylthioribose-1-phosphate isomerase: ACJ67_10610.
  Cobyrinate <=> Cob(II)yrinate a,c diamide. Cobyrinate + 2 L-Glutamine + 2 ATP + 2 H2O <=> Cob(II)yrinate a,c diamide + 2 L-Glutamate + 2 ADP + 2 Orthophosphate (R05815, EC 6.3.5.11). Catalysed by cobyrinic acid a,c-diamide synthase: ACJ67_01715.
  Geranylgeranyl diphosphate <=> Prephytoene diphosphate. 2 Geranylgeranyl diphosphate <=> Diphosphate + Prephytoene diphosphate (R02065, EC 2.5.1.32). Catalysed by 15-cis-phytoene synthase: ACJ67_06065.
  Prephytoene diphosphate <=> 15-cis-Phytoene. Prephytoene diphosphate <=> Diphosphate + 15-cis-Phytoene (R04218, EC 2.5.1.32). Catalysed by 15-cis-phytoene synthase: ACJ67_06065.
  Hydrogenobyrinate <=> Hydrogenobyrinate a,c diamide. Hydrogenobyrinate + 2 L-Glutamine + 2 ATP + 2 H2O <=> Hydrogenobyrinate a,c diamide + 2 Orthophosphate + 2 L-Glutamate + 2 ADP (R05224, EC 6.3.5.9). Catalysed by cobyrinic acid a,c-diamide synthase: ACJ67_01715.
  2-Phosphoglycolate <=> Glycolate. 2-Phosphoglycolate + H2O <=> Glycolate + Orthophosphate (R01334, EC 3.1.3.18). Catalysed by phosphoglycolate phosphatase: ACJ67_06740, ACJ67_07025, ACJ67_14200.
  Glycine <=> Ammonia. Glycine + Tetrahydrofolate + NAD+ <=> 5,10-Methylenetetrahydrofolate + Ammonia + CO2 + NADH + H+ (R01221, EC 1.4.1.27). Catalysed by dihydrolipoyl dehydrogenase: ACJ67_09785; glycine cleavage system H protein: ACJ67_13145.
  Uridine <=> alpha-D-Ribose 1-phosphate. Uridine + Orthophosphate <=> Uracil + alpha-D-Ribose 1-phosphate (R01876, EC 2.4.2.2). Catalysed by purine/pyrimidine-nucleoside phosphorylase: ACJ67_08325.
  D-Ribulose 1-phosphate <=> Glycerone phosphate. D-Ribulose 1-phosphate <=> Glycerone phosphate + Glycolaldehyde (R12696, EC 4.1.2.17). Catalysed by L-fuculose-phosphate aldolase: ACJ67_10605.
  Demethylmenaquinol <=> Menaquinol. Demethylmenaquinol + S-Adenosyl-L-methionine <=> Menaquinol + S-Adenosyl-L-homocysteine (R09736, EC 2.1.1.163). Catalysed by demethylmenaquinone methyltransferase / 2-methoxy-6-polyprenyl-1,4-benzoquinol methylase: ACJ67_04350.
  Coproporphyrin III <=> Fe-coproporphyrin III. Fe-coproporphyrin III + 2 H+ <=> Coproporphyrin III + Fe2+ (R11329, EC 4.99.1.9). Catalysed by protoporphyrin/coproporphyrin ferrochelatase: ACJ67_09940.
  L-Leucine <=> 4-Methyl-2-oxopentanoate. L-Leucine + 2-Oxoglutarate <=> 4-Methyl-2-oxopentanoate + L-Glutamate (R01090, EC 2.6.1.42). Catalysed by branched-chain amino acid aminotransferase: ACJ67_11835.
  D-Mannose 6-phosphate <=> D-Mannose 1-phosphate (R01818, EC 5.4.2.8). Catalysed by phosphomannomutase / phosphoglucomutase: ACJ67_10660.
  Oxaloacetate <=> L-Aspartate. L-Aspartate + 2-Oxoglutarate <=> Oxaloacetate + L-Glutamate (R00355, EC 2.6.1.1). Catalysed by aspartate aminotransferase: ACJ67_06470.
  Pyruvate <=> L-Alanine. L-Alanine + 2-Oxoglutarate <=> Pyruvate + L-Glutamate (R00258, EC 2.6.1.2). Catalysed by alanine-synthesizing transaminase: ACJ67_06670.
  CO2 <=> Formylmethanofuran. Formylmethanofuran + 2 Oxidized ferredoxin + H2O <=> Methanofuran + 2 Reduced ferredoxin + CO2 + 2 H+ (R03015, EC 1.2.7.12). Catalysed by formylmethanofuran dehydrogenase subunit A: ACJ67_06820; formylmethanofuran dehydrogenase subunit B: ACJ67_06815; formylmethanofuran dehydrogenase subunit C: ACJ67_06830.
  Formylmethanofuran <=> 5-Formyl-5,6,7,8-tetrahydromethanopterin. Formylmethanofuran + 5,6,7,8-Tetrahydromethanopterin <=> Methanofuran + 5-Formyl-5,6,7,8-tetrahydromethanopterin (R03390, EC 2.3.1.101). Catalysed by formylmethanofuran--tetrahydromethanopterin N-formyltransferase: ACJ67_06825.
  5-Formyl-5,6,7,8-tetrahydromethanopterin <=> 5,10-Methenyltetrahydromethanopterin. 5,10-Methenyltetrahydromethanopterin + H2O <=> 5-Formyl-5,6,7,8-tetrahydromethanopterin + H+ (R03464, EC 3.5.4.27). Catalysed by methenyltetrahydromethanopterin cyclohydrolase: ACJ67_08170.
  Anthraniloyl-CoA <=> 2-Methylquinolin-4-ol. Anthraniloyl-CoA + 2 Malonyl-CoA <=> 2-Methylquinolin-4-ol + 3 CO2 + 3 CoA (R12049, EC 2.3.1.-). Catalysed by acyl carrier protein: ACJ67_07310.
  Indoleglycerol phosphate <=> Indole. Indoleglycerol phosphate <=> Indole + D-Glyceraldehyde 3-phosphate (R02340, EC 4.2.1.20). Catalysed by tryptophan synthase alpha chain: ACJ67_08285; tryptophan synthase beta chain: ACJ67_08290.
  Acetate <=> Acetyl phosphate. ATP + Acetate <=> ADP + Acetyl phosphate (R00315, EC 2.7.2.1). Catalysed by acetate kinase: ACJ67_06210.
  Acetate <=> Acetyl-CoA. ATP + Acetate + CoA <=> AMP + Diphosphate + Acetyl-CoA (R00235, EC 6.2.1.1). Catalysed by acetyl-CoA synthetase: ACJ67_05770, ACJ67_09095.
  5,10-Methylenetetrahydrofolate <=> 5-Methyltetrahydrofolate. 5-Methyltetrahydrofolate + NAD+ <=> 5,10-Methylenetetrahydrofolate + NADH + H+ (R07168, EC 1.5.1.54). Catalysed by methylenetetrahydrofolate reductase (NADH): ACJ67_01780.
  Phosphoenolpyruvate <=> 3-Phosphonopyruvate (R00661, EC 5.4.2.9). Catalysed by phosphoenolpyruvate phosphomutase / 2-hydroxyethylphosphonate cytidylyltransferase: ACJ67_08960.
  3-Phosphonopyruvate <=> Phosphonoacetaldehyde. 3-Phosphonopyruvate <=> Phosphonoacetaldehyde + CO2 (R04053, EC 4.1.1.82). Catalysed by phosphonopyruvate decarboxylase: ACJ67_08965.
  2-Hydroxyethylphosphonate <=> Cytidine 5'-{[hydroxy(2-hydroxyethyl)phosphonoyl]phosphate}. 2-Hydroxyethylphosphonate + CTP <=> Cytidine 5'-{[hydroxy(2-hydroxyethyl)phosphonoyl]phosphate} + Diphosphate (R12498, EC 2.7.7.104). Catalysed by phosphoenolpyruvate phosphomutase / 2-hydroxyethylphosphonate cytidylyltransferase: ACJ67_08960.
  Thiamin monophosphate <=> Thiamine. Thiamin monophosphate + H2O <=> Thiamine + Orthophosphate (R02135, EC 3.1.3.1, 3.1.3.100). Catalysed by alkaline phosphatase: ACJ67_05975; ribosome biogenesis GTPase / thiamine phosphate phosphatase: ACJ67_06705.
  UDP-N-acetyl-alpha-D-glucosamine <=> UDP-2-acetamido-2,6-dideoxy-beta-L-arabino-hexos-4-ulose. UDP-N-acetyl-alpha-D-glucosamine <=> UDP-2-acetamido-2,6-dideoxy-beta-L-arabino-hexos-4-ulose + H2O (R09697, EC 4.2.1.115). Catalysed by UDP-N-acetylglucosamine 4,6-dehydratase: ACJ67_08735.
  1-alpha-D-[(1->4)-alpha-D-Glucosyl](n-1)-alpha-D-glucopyranoside <=> alpha,alpha-Trehalose. 1-alpha-D-[(1->4)-alpha-D-Glucosyl](n-1)-alpha-D-glucopyranoside + H2O <=> alpha,alpha-Trehalose + Maltodextrin (R11256, EC 3.2.1.141). Catalysed by maltooligosyltrehalose trehalohydrolase: ACJ67_04380.
  L-Threonine <=> 2-Oxobutanoate. L-Threonine <=> 2-Oxobutanoate + Ammonia (R00996, EC 4.3.1.19). Catalysed by threonine dehydratase: ACJ67_13645.
  7,8-Dihydroneopterin 3'-triphosphate <=> 6-Pyruvoyltetrahydropterin. 7,8-Dihydroneopterin 3'-triphosphate <=> 6-Pyruvoyltetrahydropterin + Triphosphate (R04286, EC 4.2.3.12). Catalysed by 6-pyruvoyltetrahydropterin/6-carboxytetrahydropterin synthase: ACJ67_07590.
  L-Serine <=> O-Acetyl-L-serine. L-Serine + Acetyl-CoA <=> O-Acetyl-L-serine + CoA (R00586, EC 2.3.1.30). Catalysed by serine O-acetyltransferase: ACJ67_09315, ACJ67_09460.
  Ammonia <=> L-Glutamine. ATP + L-Glutamate + Ammonia <=> ADP + Orthophosphate + L-Glutamine (R00253, EC 6.3.1.2). Catalysed by glutamine synthetase: ACJ67_13845.
  UDP-2,4-bis(acetamido)-2,4,6-trideoxy-beta-L-altropyranose <=> 2,4-Bis(acetamido)-2,4,6-trideoxy-beta-L-altropyranose. UDP-2,4-bis(acetamido)-2,4,6-trideoxy-beta-L-altropyranose + H2O <=> 2,4-Bis(acetamido)-2,4,6-trideoxy-beta-L-altropyranose + UDP (R09834, EC 3.6.1.57). Catalysed by UDP-2,4-diacetamido-2,4,6-trideoxy-beta-L-altropyranose hydrolase: ACJ67_08705.
  1-Dephospho-KDO2-lipid A <=> 1-PEtN-KDO2-lipid A. Phosphatidylethanolamine + 1-Dephospho-KDO2-lipid A <=> Diacylglycerol + 1-PEtN-KDO2-lipid A (R12202, EC 2.7.8.43). Catalysed by lipid A ethanolaminephosphotransferase: ACJ67_00830, ACJ67_02185, ACJ67_13510.
